KBase model GCF_000146165.2: genome-scale metabolic model of Shewanella oneidensis MR-1

The model has 1165 reactions, 1046 metabolites and 776 genes. Metabolites by compartment: cytosol 978, extracellular space 68.
The model file names no subsystems; reactions are grouped by the subsystem or pathway that their identifiers have in BiGG, VMH, KEGG or MetaCyc, so a group may be only a fragment of its pathway.

Subsystems (reactions, genes):
- Reactions with no subsystem: 203, 187
- Glycerophospholipid metabolism: 104, 18
- Exchange and demand reactions: 71, 0
- Purine metabolism: 62, 43
- Pyrimidine metabolism: 61, 41
- Transport: 33, 37
- Arginine and proline metabolism: 27, 21
- Porphyrin and chlorophyll metabolism: 26, 22
- Valine, leucine and isoleucine degradation: 24, 20
- Transport, Inner Membrane: 23, 17
- Glycine, serine and threonine metabolism: 21, 27
- Fatty acid biosynthesis: 21, 17
- Glycolysis / Gluconeogenesis: 20, 28
- Phenylalanine, tyrosine and tryptophan biosynthesis: 19, 18
- Fatty acid elongation: 18, 8
- Ubiquinone and other terpenoid-quinone biosynthesis: 18, 18
- Lipopolysaccharide biosynthesis: 18, 12
- Cysteine and methionine metabolism: 17, 17
- Oxidative Phosphorylation: 16, 30
- Pentose phosphate pathway: 16, 15
- Folate biosynthesis: 15, 13
- Histidine metabolism: 15, 15
- Alanine, aspartate and glutamate metabolism: 15, 24
- Citrate cycle (TCA cycle): 12, 10
- Pantothenate and CoA biosynthesis: 12, 10
- Terpenoid backbone biosynthesis: 12, 8
- Nicotinate and nicotinamide metabolism: 12, 15
- Propanoate metabolism: 11, 9
- Amino sugar and nucleotide sugar metabolism: 11, 11
- Pyruvate metabolism: 11, 11
- Glyoxylate and dicarboxylate metabolism: 10, 16
- Lipopolysaccharide Biosynthesis / Recycling: 10, 0
- Vitamin B6 metabolism: 9, 9
- Riboflavin metabolism: 9, 8
- Valine, leucine and isoleucine biosynthesis: 9, 7
- Lysine biosynthesis: 9, 6
- One carbon pool by folate: 8, 6
- Inorganic Ion Transport and Metabolism: 8, 20
- Peptidoglycan biosynthesis: 7, 5
- Fatty Acid Degradation: 7, 10
- Glutathione metabolism: 6, 14
- Cofactor and Prosthetic Group Biosynthesis: 6, 9
- Phenylalanine metabolism: 6, 10
- Starch and sucrose metabolism: 5, 4
- Streptomycin biosynthesis: 5, 8
- beta-Alanine metabolism: 5, 9
- Thiamine metabolism: 5, 3
- Sulfur metabolism: 4, 4
- Transport, Vacuolar: 3, 5
- Carbon fixation in photosynthetic organisms: 3, 3
- D-Glutamine and D-glutamate metabolism: 3, 3
- Biotin metabolism: 3, 3
- Glycerolipid metabolism: 3, 7
- Cysteine Metabolism: 2, 3
- glycerol-3-phosphate to cytochrome bo oxidase electron transfer: 2, 1
- Taurine and hypotaurine metabolism: 2, 2
- Inositol phosphate metabolism: 2, 1
- Transport, extracellular: 2, 3
- Methane metabolism: 2, 2
- superpathway of chorismate metabolism: 2, 1
- Lysine degradation: 2, 2
- Alternate Carbon Metabolism: 2, 2
- Nitrogen metabolism: 2, 2
- Galactose metabolism: 2, 3
- Citric Acid Cycle: 2, 9
- Lipid A-core biosynthesis (E. coli K-12): 2, 1
- adenosylcobalamin biosynthesis II (aerobic): 2, 1
- D-Alanine metabolism: 2, 1
- aerobic respiration I (cytochrome c): 2, 10
- Synthesis and degradation of ketone bodies: 2, 3
- Benzoate degradation: 2, 2
- long-chain fatty acid activation: 2, 5
- Biosynthesis of siderophore group nonribosomal peptides: 1, 1
- S-adenosyl-L-methionine cycle I: 1, 1
- superpathway of (Kdo)2-lipid A biosynthesis: 1, 1
- (aminomethyl)phosphonate degradation: 1, 1
- Purine and Pyrimidine Biosynthesis: 1, 1
- Cyanoamino acid metabolism: 1, 2
- Teichoic acid biosynthesis: 1, 1
- superpathway of phospholipid biosynthesis I (bacteria): 1, 3
- Peptidoglycan Metabolism: 1, 1
- Pentose and glucuronate interconversions: 1, 1
- superoxide radicals degradation: 1, 1
- Oxidoreduction of electron transfer metabolites: 1, 13
- rubber biosynthesis: 1, 1
- Lipids: 1, 1
- Fructose and mannose metabolism: 1, 1
- heterolactic fermentation: 1, 1
- ATP biosynthesis: 1, 5
- Butanoate metabolism: 1, 6
- superpathway of methylglyoxal degradation: 1, 1
- ophiobolin F biosynthesis: 1, 1
- Quinone Biosynthesis: 1, 1
- Selenocompound metabolism: 1, 1
- pyruvate fermentation to hexanol (engineered): 1, 1
- Methionine and cysteine metabolism: 1, 1
- L-valine degradation I: 1, 1
- Valine, leucine, and isoleucine metabolism: 1, 3
- Carbon fixation pathways in prokaryotes: 1, 9
- superpathway of cytosolic glycolysis (plants), pyruvate dehydrogenase and TCA cycle: 1, 2
- Channel-type facilitator: 1, 7
- Nucleotide Metabolism: 1, 1
- Aminobenzoate degradation: 1, 2
- superpathway of histidine, purine, and pyrimidine biosynthesis: 1, 1
- Transport, Outer Membrane Porin: 1, 1
- Respiration: 1, 1
- superpathway of purine nucleotides de novo biosynthesis II: 1, 1
- pentose phosphate pathway (oxidative branch) I: 1, 1
- Fatty acid activation: 1, 5
- Xylene degradation: 1, 1
- L-lysine biosynthesis I: 1, 0
- Fatty acid synthesis: 1, 0

Biomass reaction GramNegativeBiomass auto biomass: 35.5403 H2O + 40.1102 ATP + 0.00309647 NAD + 0.00309647 NADP + 0.00309647 CoA + 0.00309647 FAD + 0.00309647 Pyridoxal phosphate + 0.00309647 S-Adenosyl-L-methionine + 0.219088 L-Glutamate + 0.00309647 Heme + 0.00309647 Mn2+ + 0.50987 Glycine + 0.00309647 Zn2+ + 0.427934 L-Alanine + 0.135407 GTP + 0.285438 L-Lysine + 0.200831 L-Aspartate + 0.00309647 GSH + 0.00309647 Sulfate + 0.246697 L-Arginine + 0.0841036 CTP + 0.219088 L-Glutamine + 0.179456 L-Serine + 0.00309647 TPP + 0.00309647 Cu2+ + 0.127801 L-Methionine + 0.0908319 UTP + 0.00309647 Ca2+ + 0.0472019 L-Tryptophan + 0.154519 L-Phenylalanine + 0.120677 L-Tyrosine + 0.0761465 L-Cysteine + 0.00309647 Tetrahydrofolate + 0.00309647 Cl- + 0.375389 L-Leucine + 0.0173351 dATP + 0.00309647 Putrescine + 0.0792636 L-Histidine + 0.184355 L-Proline + 0.200831 L-Asparagine + 0.00309647 Co2+ + 0.352233 L-Valine + 0.211073 L-Threonine + 0.00309647 Calomide + 0.00309647 10-Formyltetrahydrofolate + 0.00309647 K+ + 0.00309647 Riboflavin + 0.0147076 dGTP + 0.00309647 Mg + 0.00309647 Spermidine + 0.241799 L-Isoleucine + 0.00309647 5-Methyltetrahydrofolate + 0.0147076 dCTP + 0.0173351 TTP + 0.00309647 Siroheme + 0.0250106 Bactoprenyl diphosphate + 0.00309647 Fe2+ + 0.00309647 fe3 + 0.00309647 ACP + 0.00309647 2-Demethylmenaquinone 8 + 0.0250106 core oligosaccharide lipid A + 0.00309647 Menaquinone 8 + 0.010648 phosphatidylethanolamine dioctadecanoyl + 0.010648 Phosphatidylglycerol dioctadecanoyl + 0.00309647 Ubiquinone-8 + 0.0250106 Peptidoglycan polymer (n subunits) + 0.010648 Diisoheptadecanoylphosphatidylethanolamine + 0.010648 Dianteisoheptadecanoylphosphatidylethanolamine + 0.010648 Diisoheptadecanoylphosphatidylglycerol + 0.010648 Dianteisoheptadecanoylphosphatidylglycerol + 0.010648 Stearoylcardiolipin (B. subtilis) + 0.010648 Isoheptadecanoylcardiolipin (B. subtilis) + 0.010648 Anteisoheptadecanoylcardiolipin (B. subtilis) + Protein biosynthesis + DNA replication + RNA transcription => 40 ADP + 39.9969 Phosphate + 0.484603 PPi + 40 H+ + 0.00309647 Dimethylbenzimidazole + 0.00309647 Cobinamide + Biomass + 0.00309647 apo-ACP + 0.0250106 Peptidoglycan polymer (n-1 subunits)